Fatty acid biosynthesis in Roseburia intestinalis
Subsystem of Roseburia_intestinalis (ChildrenGutMicrobialGEMs), a genome-scale metabolic model of Roseburia intestinalis. It holds 17 reactions.

reaction | equation | compartment | EC | gene rule | PMID
rxn05341: (3R)-3-Hydroxyoctanoyl-[acyl-carrier-protein]:NADP+ oxidoreductase | NADP + (R)-3-Hydroxyoctanoyl-[acyl-carrier protein] <=> H+ + NADPH + 3-oxooctanoyl-acp | cytosol | 1.1.1.100 | - | -
rxn05342: (3R)-3-Hydroxytetradecanoyl-[acyl-carrier-protein]:NADP+ | NADP + HMA <=> H+ + NADPH + 3-oxotetradecanoyl-acp | cytosol | 1.1.1.100 | - | -
rxn05337: (3R)-3-Hydroxyhexanoyl-[acyl-carrier-protein]:NADP+ oxidoreductase | NADP + D-3-Hydroxyhexanoyl-[acp] <=> H+ + NADPH + 3-Oxohexanoyl-[acp] | cytosol | 1.1.1.100 | - | -
rxn05340: (3R)-3-Hydroxydodecanoyl-[acyl-carrier-protein]:NADP+ oxidoreductase | NADP + D-3-Hydroxydodecanoyl-[acp] <=> H+ + NADPH + 3-oxododecanoyl-acp | cytosol | 1.1.1.100 | - | -
rxn05336: (3R)-3-Hydroxypalmitoyl-[acyl-carrier-protein]:NADP+ oxidoreductase | NADP + R-3-hydroxypalmitoyl-acyl-carrierprotein- <=> H+ + NADPH + 3-oxohexadecanoyl-acp | cytosol | 1.1.1.100 | - | -
rxn05339: (3R)-3-Hydroxybutanoyl-[acyl-carrier protein]:NADP+ oxidoreductase | NADP + (R)-3-Hydroxybutanoyl-[acyl-carrier protein] <=> H+ + NADPH + Acetoacetyl-ACP | cytosol | 1.1.1.100 | - | -
rxn05338: (3R)-3-Hydroxydecanoyl-[acyl-carrier-protein]:NADP+ oxidoreductase | NADP + (R)-3-Hydroxydecanoyl-[acyl-carrier protein] <=> H+ + NADPH + 3-oxodecanoyl-acp | cytosol | 1.1.1.100 | - | -
rxn00947: Palmitate:CoA ligase (AMP-forming) | H+ + ATP + CoA + Palmitate => PPi + AMP + Palmitoyl-CoA | cytosol | 6.2.1.3 | - | -
rxn05346: butyryl-[acyl-carrier protein]:malonyl-[acyl-carrier-protein] | H+ + Malonyl-acyl-carrierprotein- + Butyryl-ACP => ACP + CO2 + 3-Oxohexanoyl-[acp] | cytosol | 2.3.1.179 | - | -
rxn05465: malonyl-ACP:[acyl-carrier-protein] transferase | ACP + Malonyl-CoA <=> CoA + Malonyl-acyl-carrierprotein- | cytosol | 2.3.1.0 | - | -
rxn05350: hexanoyl-[acyl-carrier protein]:malonyl-[acyl-carrier-protein] | H+ + Malonyl-acyl-carrierprotein- + Hexanoyl-ACP => ACP + CO2 + 3-oxooctanoyl-acp | cytosol | 2.3.1.179 | - | -
rxn05349: acetyl-CoA:[acyl-carrier-protein] S-acetyltransferase | Acetyl-CoA + ACP <=> CoA + Acetyl-ACP | cytosol | 2.3.1.179 | - | -
rxn05347: Acyl-[acyl-carrier-protein]:malonyl-[acyl-carrier-protein] | H+ + Malonyl-acyl-carrierprotein- + Acetyl-ACP => ACP + CO2 + Acetoacetyl-ACP | cytosol | 2.3.1.179 | - | -
rxn05345: dodecanoyl-[acyl-carrier-protein]:malonyl-[acyl-carrier-protein] | H+ + Malonyl-acyl-carrierprotein- + Dodecanoyl-ACP => ACP + CO2 + 3-oxotetradecanoyl-acp | cytosol | 2.3.1.179 | - | -
rxn05348: Decanoyl-[acyl-carrier protein]:malonyl-[acyl-carrier-protein] | H+ + Malonyl-acyl-carrierprotein- + Decanoyl-ACP => ACP + CO2 + 3-oxododecanoyl-acp | cytosol | 2.3.1.179 | - | -
rxn05344: Tetradecanoyl-[acyl-carrier protein]:malonyl-[acyl-carrier-protein] | H+ + Malonyl-acyl-carrierprotein- + Myristoyl-ACP => ACP + CO2 + 3-oxohexadecanoyl-acp | cytosol | 2.3.1.179 | - | -
rxn05343: Octanoyl-[acyl-carrier protein]:malonyl-[acyl-carrier-protein] | H+ + Malonyl-acyl-carrierprotein- + Octanoyl-ACP => ACP + CO2 + 3-oxodecanoyl-acp | cytosol | 2.3.1.179 | - | -